Histidine metabolism in an organism or community that the file does not name
Subsystem of GCF_964242285.1 (pascalaldo/bigg_models_data), a genome-scale metabolic model of an organism or community that the file does not name. It holds 10 reactions and 13 genes.
The model file names no subsystems; reactions are grouped by the subsystem or pathway that their identifiers have in BiGG, VMH, KEGG or MetaCyc, so a group may be only a fragment of its pathway.

1. Phosphoribosylpyrophosphate synthetase (PRPPS), EC 2.7.6.1
   ATP + Alpha-D-Ribose 5-phosphate ⇌ AMP + H+ + 5-Phospho-alpha-D-ribose 1-diphosphate  (cytosol)
   Genes: CLOINNGCF_964242285_01910

2. ATP phosphoribosyltransferase (ATPPRT), EC 2.4.2.17
   ATP + 5-Phospho-alpha-D-ribose 1-diphosphate → Diphosphate + 1-(5-Phosphoribosyl)-ATP  (cytosol)
   Genes: CLOINNGCF_964242285_07380

3. Phosphoribosyl-ATP pyrophosphatase (PRATPP), EC 3.6.1.31
   H2O + 1-(5-Phosphoribosyl)-ATP → H+ + Diphosphate + 1-(5-Phosphoribosyl)-AMP  (cytosol)
   Genes: CLOINNGCF_964242285_07340

4. Phosphoribosyl-AMP cyclohydrolase (PRAMPC), EC 3.5.4.19
   H2O + 1-(5-Phosphoribosyl)-AMP → 1-(5-Phosphoribosyl)-5-[(5-phosphoribosylamino)methylideneamino]imidazole-4-carboxamide  (cytosol)
   Genes: CLOINNGCF_964242285_07340 or CLOINNGCF_964242285_07345

5. 1-(5-phosphoribosyl)-5-[(5-phosphoribosylamino)methylideneamino)imidazole-4-carboxamide isomerase (PRMICI), EC 5.3.1.16
   1-(5-Phosphoribosyl)-5-[(5-phosphoribosylamino)methylideneamino]imidazole-4-carboxamide ⇌ 5-[(5-phospho-1-deoxyribulos-1-ylamino)methylideneamino]-1-(5-phosphoribosyl)imidazole-4-carboxamide  (cytosol)
   Genes: CLOINNGCF_964242285_07355

6. Imidazole-glycerol-3-phosphate synthase (IG3PS), EC 2.4.2.-, 4.1.3.-
   L-Glutamine + 5-[(5-phospho-1-deoxyribulos-1-ylamino)methylideneamino]-1-(5-phosphoribosyl)imidazole-4-carboxamide → 5-Amino-1-(5-Phospho-D-ribosyl)imidazole-4-carboxamide + D-erythro-1-(Imidazol-4-yl)glycerol 3-phosphate + L-Glutamate + H+  (cytosol)
   Genes: CLOINNGCF_964242285_07350 or (CLOINNGCF_964242285_07350 and CLOINNGCF_964242285_07360)

7. Imidazoleglycerol-phosphate dehydratase (IGPDH), EC 4.2.1.19
   D-erythro-1-(Imidazol-4-yl)glycerol 3-phosphate → H2O + 3-(Imidazol-4-yl)-2-oxopropyl phosphate  (cytosol)
   Genes: CLOINNGCF_964242285_07365

8. Histidinol-phosphate transaminase (HSTPT), EC 2.6.1.9
   L-Glutamate + 3-(Imidazol-4-yl)-2-oxopropyl phosphate → 2-Oxoglutarate + L-Histidinol phosphate  (cytosol)
   Genes: CLOINNGCF_964242285_07370

9. Histidinol-phosphatase (HISTP), EC 3.1.3.15
   H2O + L-Histidinol phosphate → L-Histidinol + Phosphate  (cytosol)
   Genes: CLOINNGCF_964242285_05195 or CLOINNGCF_964242285_07365 or CLOINNGCF_964242285_14540 or CLOINNGCF_964242285_17685

10. Histidinol dehydrogenase (HISTD), EC 1.1.1.23
   H2O + L-Histidinol + 2 NAD+ → 3 H+ + L-Histidine + 2 NADH  (cytosol)
   Genes: CLOINNGCF_964242285_07375